A KEGG organism pathway
Organism: Listeria monocytogenes M7 (serotype 4a) (Prokaryotes > Bacteria > Bacilli > Listeria)
Derived from the reference map by orthology, which does not show that the pathway is active here.

[Reactions]
  1D-myo-Inositol 3-phosphate => myo-Inositol. 1D-myo-Inositol 3-phosphate + H2O <=> myo-Inositol + Orthophosphate (R01187, EC 3.1.3.25). Catalysed by myo-inositol-1(or 4)-monophosphatase: suhB (LMM7_1092).
  1-Phosphatidyl-D-myo-inositol => Inositol 1-phosphate. 1-Phosphatidyl-D-myo-inositol + H2O <=> Inositol 1-phosphate + 1,2-Diacyl-sn-glycerol (R03332, EC 3.1.4.3, 4.6.1.13). Catalysed by phospholipase C: plcB (LMM7_0226); 1-phosphatidylinositol phosphodiesterase: plcA (LMM7_0222).
  Inositol 1-phosphate => myo-Inositol. Inositol 1-phosphate + H2O <=> myo-Inositol + Orthophosphate (R01185, EC 3.1.3.25). Catalysed by myo-inositol-1(or 4)-monophosphatase: suhB.
  3D-3,5/4-Trihydroxycyclohexane-1,2-dione => 5-Deoxy-D-glucuronate. 3D-3,5/4-Trihydroxycyclohexane-1,2-dione + H2O <=> 5-Deoxy-D-glucuronate (R08603, EC 3.7.1.22). Catalysed by 3D-(3,5/4)-trihydroxycyclohexane-1,2-dione acylhydrolase (decyclizing): iolD (LMM7_0412).
  5-Deoxy-D-glucuronate <=> 2-Deoxy-5-keto-D-gluconic acid (R08503, EC 5.3.1.30). Catalysed by 5-deoxy-glucuronate isomerase: iolB (LMM7_0410).
  2-Deoxy-5-keto-D-gluconic acid => 2-Deoxy-5-keto-D-gluconic acid 6-phosphate. 2-Deoxy-5-keto-D-gluconic acid + ATP <=> 2-Deoxy-5-keto-D-gluconic acid 6-phosphate + ADP (R05661, EC 2.7.1.92). Catalysed by 5-dehydro-2-deoxygluconokinase: iolC (LMM7_0411).
  2-Deoxy-5-keto-D-gluconic acid 6-phosphate => Glycerone phosphate + 3-Oxopropanoate. 2-Deoxy-5-keto-D-gluconic acid 6-phosphate <=> 3-Oxopropanoate + Glycerone phosphate (R05378, EC 4.1.2.29). Catalysed by 6-phospho-5-dehydro-2-deoxy-D-gluconate aldolase: fbaA_iolJ (LMM7_2598).
  3-Oxopropanoate => Acetyl-CoA. 3-Oxopropanoate + CoA + NAD+ <=> Acetyl-CoA + CO2 + NADH + H+ (R00705, EC 1.2.1.18, 1.2.1.27). Catalysed by malonate-semialdehyde dehydrogenase (acetylating) / methylmalonate-semialdehyde dehydrogenase: iolA (LMM7_0409).
  3-Oxopropanoate => Acetyl-CoA. 3-Oxopropanoate + CoA + NADP+ <=> Acetyl-CoA + CO2 + NADPH + H+ (R00706, EC 1.2.1.18). Catalysed by malonate-semialdehyde dehydrogenase (acetylating) / methylmalonate-semialdehyde dehydrogenase: iolA.
  Glycerone phosphate => D-Glyceraldehyde 3-phosphate. D-Glyceraldehyde 3-phosphate <=> Glycerone phosphate (R01015, EC 5.3.1.1). Catalysed by triosephosphate isomerase (TIM): tpiA (LMM7_0374), tpiA (LMM7_2499).
  myo-Inositol 4-phosphate => myo-Inositol. myo-Inositol 4-phosphate + H2O <=> myo-Inositol + Orthophosphate (R01186, EC 3.1.3.25). Catalysed by myo-inositol-1(or 4)-monophosphatase: suhB.

This pathway is Inositol phosphate metabolism - Listeria monocytogenes M7 (serotype 4a).
KEGG pathway lmq00562
Class: Metabolism > Carbohydrate metabolism
